AGORA2 Helicobacter pylori B45: Biotin metabolism
Organism: Helicobacter pylori B45
6 reactions and 7 genes.
Reactions are grouped by the subsystem they have in other AGORA2 strains.

1. 8-amino-7-oxononanoate synthase (AOXSr), EC 2.3.1.47
   L-alanine + H+ + Pimeloyl-CoA <-> 8-Amino-7-oxononanoate + CO2 + CoA  (cytoplasm)
   MetaNetX MNXR733

2. adenosylmethionine-8-amino-7-oxononanoate transaminase (AMAOTr), EC 2.6.1.62
   8-Amino-7-oxononanoate + S-Adenosyl-L-methionine <-> S-Adenosyl-4-methylthio-2-oxobutanoate + 7,8-Diaminononanoate  (cytoplasm)
   Genes: 999629.3.1197.peg or 999629.3.1198.peg
   MetaNetX MNXR700

3. dethiobiotin synthase (DBTS), EC 6.3.3.3
   ATP + CO2 + 7,8-Diaminononanoate -> ADP + Dethiobiotin + 3 H+ + phosphate  (cytoplasm)
   Genes: 999629.3.1230.peg
   MetaNetX MNXR1455

4. Biotin synthase (BTS4), EC 2.8.1.6
   S-Adenosyl-L-methionine + Dethiobiotin + Sulfur -> Biotin + 5-Deoxyadenosine + H+ + L-methionine  (cytoplasm)
   Genes: 999629.3.760.peg
   MetaNetX MNXR81823

5. biotin-carboxyl-carrier-protein:carbon-dioxide ligase (ADP-forming) (BTNCLi)
   Holocarboxylase (biotin covalent bound to Lys residue of apoC) + ATP + Bicarbonate -> ADP + Carboxybiotin-carboxyl-carrier protein + H+ + phosphate  (cytoplasm)
   Genes: HPB45_RS03455 and unknown genes and HPB45_RS03460

6. Malonyl-CoA methyltransferase BioC (MALCOAMT), EC 2.1.1.197
   S-Adenosyl-L-methionine + Malonyl-CoA -> S-Adenosyl-L-homocysteine + Malonyl-CoA methyl ester  (cytoplasm)
   Genes: 999629.3.254_2.peg